Starch and sucrose metabolism in Prochlorococcus marinus subsp. pastoris str. CCMP1986
Subsystem of Model Exported from COBRA Toolbox (segrelab/Prochlorococcus_Model), a genome-scale metabolic model of Prochlorococcus marinus subsp. pastoris str. CCMP1986. It holds 10 reactions and 11 genes.

- Orthophosphate + Sucrose <=> D-Fructose + D-Glucose 1-phosphate in the cytoplasm. sucrose:phosphate alpha-D-glucosyltransferase, encoded by COBRAProtein348.
- UTP + D-Glucose 1-phosphate <=> Diphosphate + UDP-glucose in the cytoplasm. UTP:alpha-D-glucose-1-phosphate uridylyltransferase, no gene assigned.
- H2O + 2 NAD+ + UDP-glucose <=> 2 NADH + 2 H+ + UDP-glucuronate in the cytoplasm. UDP-glucose:NAD+ 6-oxidoreductase, encoded by COBRAProtein423.
- UDP-glucuronate <=> UDP-D-galacturonate; in the cytoplasm. UDP-glucuronate 4-epimerase, encoded by COBRAProtein418.
- UDP-glucose + D-Fructose 6-phosphate <=> UDP + Sucrose 6-phosphate in the cytoplasm. UDP-glucose:D-fructose-6-phosphate 2-alpha-D-glucosyltransferase, encoded by COBRAProtein567.
- ATP + D-Glucose 1-phosphate => Diphosphate + ADP-glucose in the cytoplasm. ATP:alpha-D-glucose-1-phosphate adenylyltransferase, encoded by COBRAProtein283.
- ADP-glucose => ADP + Amylose in the cytoplasm. ADP-glucose:1,4-alpha-D-glucan 4-alpha-D-glucosyltransferase, encoded by COBRAProtein239.
- Amylose => Glycogen in the cytoplasm. 1,4-alpha-D-Glucan:1,4-alpha-D-glucan 6-alpha-D-(1,4-alpha-D-glucano)-transferase, encoded by COBRAProtein226 and COBRAProtein446.
- Orthophosphate + Amylose <=> D-Glucose 1-phosphate in the cytoplasm. 1,4-alpha-D-glucan:phosphate alpha-D-glucosyltransferase, encoded by COBRAProtein520 and COBRAProtein129.
- CTP + D-Glucose 1-phosphate => Diphosphate + CDP-glucose in the cytoplasm. CTP:alpha-D-glucose-1-phosphate cytidylyltransferase, encoded by COBRAProtein413.